Lahtvee2016 - Automatically generated model for S. cerevisiae - temp33_2 (BioModels MODEL1511100023): Pentose phosphate pathway
Organism: Saccharomyces cerevisiae
10 reactions.

1. Phosphoglucomutase-1, EC 5.4.2.2
   alpha-D-ribose 1-phosphate <-> D-ribose 5-phosphate  (cytosol)

2. Ribose-5-phosphate isomerase, EC 5.3.1.6
   D-ribulose 5-phosphate <-> D-ribose 5-phosphate  (cytosol)

3. Transketolase 1, EC 2.2.1.1
   D-ribose 5-phosphate + D-xylulose 5-phosphate <-> D-glyceraldehyde 3-phosphate + sedoheptulose 7-phosphate  (cytosol)

4. Transaldolase, EC 2.2.1.2
   D-glyceraldehyde 3-phosphate + sedoheptulose 7-phosphate <-> D-erythrose 4-phosphate + beta-D-fructofuranose 6-phosphate  (cytosol)

5. Transketolase 1, EC 2.2.1.1
   D-erythrose 4-phosphate + D-xylulose 5-phosphate <-> D-glyceraldehyde 3-phosphate + beta-D-fructofuranose 6-phosphate  (cytosol)

6. Phosphoglucomutase-1, EC 5.4.2.2
   D-glucose 1-phosphate <-> alpha-D-glucose 6-phosphate  (cytosol)

7. Probable 6-phosphogluconolactonase 1, EC 3.1.1.31
   6-O-phosphono-D-glucono-1,5-lactone + H2O -> 6-phospho-D-gluconate  (cytosol)

8. 6-phosphogluconate dehydrogenase, decarboxylating 1, EC 1.1.1.44
   NADP(+) + 6-phospho-D-gluconate -> NADPH + D-ribulose 5-phosphate + CO2  (cytosol)

9. Ribulose-phosphate 3-epimerase, EC 5.1.3.1
   D-ribulose 5-phosphate <-> D-xylulose 5-phosphate  (cytosol)

10. Probable ribokinase, EC 2.7.1.15
   ATP + D-ribose -> ADP + D-ribose 5-phosphate  (cytosol)